One subsystem of EMBL GEMs Delftia acidovorans SPH 1, a genome-scale metabolic model of Delftia acidovorans SPH 1: 3 reactions and 1 gene.
The model file names no subsystems; reactions are grouped by the subsystem or pathway that their identifiers have in BiGG, VMH, KEGG or MetaCyc, so a group may be only a fragment of its pathway.

1. Allantoin transport in via proton symport
   Allantoin [extracellular space] + H+ [extracellular space] <=> Allantoin [cytosol] + H+ [cytosol]
   Genes: WP_012203210.1

2. Deoxyguanosine kinase, EC 2.7.1.113, 2.7.1.145, 2.7.1.74
   ATP + Deoxyguanosine => ADP + DGMP + H+  (cytosol)

3. Gnnuc, EC 3.2.2.8
   Guanosine + H2O => Guanine + D-Ribose  (cytosol)

Subsystem: Purine metabolism